AGORA 1.03 Prevotella enoeca JCM 12259: Nucleotide salvage pathway
Organism: Prevotella enoeca JCM 12259
4 reactions and 3 genes.

reaction | equation | compartment | EC | gene rule | PMID
ADPT: Adenine Phosphoribosyltransferase | Adenine + 5-Phospho-alpha-D-ribose 1-diphosphate -> AMP + Diphosphate | cytosol | 2.4.2.7, 2.4.2.8 | g.242258.CDS.345 | -
GUAPRT: Guanine Phosphoribosyltransferase | Guanine + 5-Phospho-alpha-D-ribose 1-diphosphate -> GMP + Diphosphate | cytosol | 2.4.2.22, 2.4.2.7, 2.4.2.8 | g.242258.CDS.2552 | -
HXPRT: Hypoxanthine Phosphoribosyltransferase (Hypoxanthine) | Hypoxanthine + 5-Phospho-alpha-D-ribose 1-diphosphate -> IMP + Diphosphate | cytosol | 2.4.2.8 | g.242258.CDS.2552 | -
UPPRT: uracil phosphoribosyltransferase | 5-Phospho-alpha-D-ribose 1-diphosphate + uracil -> Diphosphate + UMP | cytosol | 2.4.2.9 | unknown gene and g.242258.CDS.1121 | -